Lysine metabolism in Escherichia coli P0304816 8
Subsystem of AGORA2 Escherichia coli P0304816 8, a genome-scale metabolic model of Escherichia coli P0304816 8, version 2.01. It holds 15 reactions and 11 genes.

- L-Aspartate 4-semialdehyde + Pyruvate ⇌ 4-hydroxy-tetrahydrodipicolinate + H2O + H+ in the cytosol. 4-hydroxy-tetrahydrodipicolinate synthase, encoded by 1116184.3.2577.peg.
- 4-hydroxy-tetrahydrodipicolinate + H+ + NADH ⇌ H2O + NAD+ + 2,3,4,5-Tetrahydrodipicolinate in the cytosol. 4-hydroxy-tetrahydrodipicolinate reductase, encoded by 1116184.3.4802.peg.
- H2O + Succinyl-CoA + 2,3,4,5-Tetrahydrodipicolinate → CoA + N-Succinyl-2-L-amino-6-oxoheptanedioate in the cytosol. tetrahydrodipicolinate succinylase (EC 2.3.1.117), encoded by 1116184.3.134.peg. MetaNetX MNXR5036.
- 2-Oxoglutarate + N-Succinyl-LL-2,6-diaminoheptanedioate ⇌ L-glutamate + N-Succinyl-2-L-amino-6-oxoheptanedioate in the cytosol. succinyldiaminopimelate transaminase (EC 2.6.1.17), encoded by 1116184.3.3496_8.peg. MetaNetX MNXR32377.
- 5-Aminopentanoate + 2-Oxoglutarate ⇌ L-glutamate + 5-Oxopentanoate in the cytosol. 5-aminopentanoate:2-oxoglutarate aminotransferase (EC 2.6.1.48), no gene assigned. MetaNetX MNXR30727.
- H2O + NAD+ + 5-Oxopentanoate ⇌ Glutarate + 2 H+ + NADH in the cytosol. glutarate-semialdehyde:NAD+ oxidoreductase (EC 1.2.1.20), no gene assigned. MetaNetX MNXR4009.
- ATP + CoA + Glutarate → ADP + glutaryl-CoA(5-) + phosphate in the cytosol. glutaryl-CoA synthetase (EC 6.2.1.6), no gene assigned.
- H2O + N6-Acetyl-LL-2,6-diaminoheptanedioate ⇌ LL-2,6-Diaminoheptanedioate + Acetate in the cytosol. N-acetyl-L,L-diaminopimelate deacetylase (EC 3.5.1.47), encoded by 1116184.3.4090_17.peg. MetaNetX MNXR6536.
- LL-2,6-Diaminoheptanedioate ⇌ meso-2,6-Diaminoheptanedioate in the cytosol. diaminopimelate epimerase (EC 5.1.1.7), encoded by ECP03048168_RS20735. MetaNetX MNXR1432.
- meso-2,6-Diaminoheptanedioate + H+ → CO2 + L-lysine in the cytosol. diaminopimelate decarboxylase (EC 4.1.1.20), encoded by 1116184.3.2278_21.peg. MetaNetX MNXR1430.
- L-lysine ⇌ (3S)-3,6-Diaminohexanoate in the cytosol. Lysine 2,3-aminomutase (EC 5.4.3.2), encoded by ECP03048168_RS22520. MetaNetX MNXR3345.
- H+ + L-lysine → 1,5-Diaminopentane + CO2 in the cytosol. lysine decarboxylase (EC 4.1.1.18), encoded by ECP03048168_RS22435 or ECP03048168_RS00745. MetaNetX MNXR3346.
- 1,5-Diaminopentane + 2-Oxoglutarate → L-glutamate + H2O + H+ + Piperideine in the cytosol. Cadaverine aminotranferase, no gene assigned.
- 2 H2O + NAD+ + Piperideine → 5-Aminopentanoate + H+ + NADH in the cytosol. Piperideine dehydrogenase (EC 1.5.1), no gene assigned.
- H2O + N-Succinyl-LL-2,6-diaminoheptanedioate → LL-2,6-Diaminoheptanedioate + Succinate in the cytosol. succinyl-diaminopimelate desuccinylase (EC 3.5.1.18), encoded by 1116184.3.2569.peg. MetaNetX MNXR4792.

Genes: 1116184.3.4802.peg, 1116184.3.2577.peg, 1116184.3.4090_17.peg, 1116184.3.2278_21.peg, ECP03048168_RS20735, ECP03048168_RS22520, ECP03048168_RS22435, ECP03048168_RS00745, 1116184.3.2569.peg, 1116184.3.3496_8.peg, 1116184.3.134.peg